One subsystem of Path2Models BMID000000142090, a genome-scale metabolic model of Ralstonia solanacearum (strain Po82): 25 reactions and 28 genes.
The model assigns no subsystems; reactions are grouped by the KEGG pathway of their KEGG reaction, so a group may be only a fragment of its pathway. Arrows are two-way because the pipeline did not curate directions.

reaction | equation | compartment | EC | gene rule | PMID
oxalosuccinate carboxy-lyase (2-oxoglutarate-forming) | H(+) + oxalatosuccinate(3-) ⇌ CO(2) + 2-oxoglutarate | intracellular | 1.1.1.41, 1.1.1.42, 4.1.1.- | RSPO_c00965 | -
R00621 | 2 H(+) + 2-oxoglutarate + Thiamine diphosphate ⇌ CO(2) + 3-Carboxy-1-hydroxypropyl-ThPP | intracellular | 1.2.4.2 | RSPO_c02093 or RSPO_c01679 or RSPO_c02090 or RSPO_c02091 | -
R03316 | [Dihydrolipoyllysine-residue succinyltransferase] S-succinyldihydrolipoyllysine + Thiamine diphosphate ⇌ 3-Carboxy-1-hydroxypropyl-ThPP + Enzyme N6-(lipoyl)lysine | intracellular | 1.2.4.2 | RSPO_c02093 or RSPO_c01679 or RSPO_c02090 or RSPO_c02091 | -
R03270 | H(+) + [Dihydrolipoyllysine-residue acetyltransferase] S-acetyldihydrolipoyllysine + Thiamine diphosphate ⇌ 2-Hydroxyethyl-ThPP + Enzyme N6-(lipoyl)lysine | intracellular | 1.2.4.1 | RSPO_c01676 or RSPO_c01832 or RSPO_c01833 or RSPO_c01677 or RSPO_c01679 or RSPO_c01834 or RSPO_c02090 | -
pyruvate:thiamin diphosphate acetaldehydetransferase (decarboxylating) | H(+) + H(+) + pyruvate + Thiamine diphosphate ⇌ CO(2) + 2-Hydroxyethyl-ThPP | intracellular | 1.2.4.1, 2.2.1.6, 4.1.1.1 | RSPO_c01676 or RSPO_c01832 or RSPO_c01833 or RSPO_c01356 or RSPO_c01357 or RSPO_c02002 or RSPO_c01677 or RSPO_c01679 or RSPO_c01834 or RSPO_c02090 | -
GTP:oxaloacetate carboxy-lyase (adding GTP;phosphoenolpyruvate-forming) | H(+) + oxaloacetate + GTP ⇌ CO(2) + GDP(2-) + phosphoenolpyruvate | intracellular | 4.1.1.32 | RSPO_c03347 or RSPO_c01097 | -
ITP:oxaloacetate carboxy-lyase (adding ITP; phosphoenolpyruvate-forming) | H(+) + CO(2) + phosphoenolpyruvate + IDP ⇌ ITP(3-) + oxaloacetate | intracellular | 4.1.1.32, 4.1.1.49 | RSPO_c03347 or RSPO_c01097 | -
Succinate:CoA ligase (IDP-forming) | H(+) + phosphate + IDP + succinyl-CoA(5-) ⇌ CoA + succinate(2-) + ITP(3-) | intracellular | 6.2.1.4 | RSPO_c02825 or RSPO_c02826 | -
Succinate:CoA ligase (ADP-forming) | ADP + phosphate + succinyl-CoA(5-) ⇌ CoA + succinate(2-) + ATP | intracellular | 6.2.1.4, 6.2.1.5 | RSPO_c02825 or RSPO_c02826 | -
Succinate:CoA ligase (GDP-forming) | H(+) + CoA + succinate(2-) + GTP ⇌ GDP(2-) + phosphate + succinyl-CoA(5-) | intracellular | 6.2.1.4 | RSPO_c02825 or RSPO_c02826 | -
succinyl-CoA:enzyme N6-(dihydrolipoyl)lysine S-succinyltransferase | dihydrolipoylprotein + succinyl-CoA(5-) ⇌ CoA + [Dihydrolipoyllysine-residue succinyltransferase] S-succinyldihydrolipoyllysine | intracellular | 2.3.1.61 | RSPO_c02091 or RSPO_c01679 or RSPO_c02090 or RSPO_c02093 | -
2-oxoglutarate:ferredoxin oxidoreductase (decarboxylating) | 2 H(+) + CO(2) + 2 reduced ferredoxin + succinyl-CoA(5-) ⇌ CoA + 2 oxidized ferredoxin + 2-oxoglutarate | intracellular | 1.2.7.3 | RSPO_c01679 or RSPO_c02090 or RSPO_c02091 or RSPO_c02093 | -
Isocitrate:NAD+ oxidoreductase (decarboxylating) | NAD(+) + isocitrate(3-) ⇌ NADH(2-) + CO(2) + 2-oxoglutarate | intracellular | 1.1.1.286, 1.1.1.41 | RSPO_c00965 | -
pyruvate:ferredoxin 2-oxidoreductase (CoA-acetylating) | H(+) + CO(2) + reduced ferredoxin + acetyl-CoA(4-) ⇌ CoA + oxidized ferredoxin + pyruvate | intracellular | 1.2.7.-, 1.2.7.1 | RSPO_c01676 or RSPO_c01677 or RSPO_c01679 or RSPO_c01832 or RSPO_c01833 or RSPO_c01834 or RSPO_c02090 | -
ATP:oxaloacetate carboxy-lyase (transphosphorylating;phosphoenolpyruvate-forming) | CO(2) + ADP + phosphoenolpyruvate ⇌ ATP + oxaloacetate | intracellular | 4.1.1.49 | RSPO_c01097 or RSPO_c03347 | -
acetyl-CoA:oxaloacetate C-acetyltransferase (thioester-hydrolysing) | H2O + acetyl-CoA(4-) + oxaloacetate ⇌ H(+) + CoA + citrate | intracellular | 2.3.3.1, 2.3.3.3, 4.1.3.7 | RSPO_c01447 or RSPO_c01438 | -
citrate hydro-lyase (cis-aconitate-forming) | H2O + cis-aconitate(3-) ⇌ citrate | intracellular | 4.2.1.3, 4.2.1.4 | RSPO_c01433 or RSPO_m00103 or RSPO_m00179 | -
acetyl-CoA:oxaloacetate C-acetyltransferase [(pro-S)-carboxymethyl-forming, ADP-phosphorylating] | CoA + citrate + ATP ⇌ acetyl-CoA(4-) + oxaloacetate + ADP + phosphate | intracellular | 2.3.3.8, 4.1.3.6 | RSPO_c01447 or RSPO_c01438 | -
acetyl-CoA:enzyme N6-(dihydrolipoyl)lysine S-acetyltransferase | dihydrolipoylprotein + acetyl-CoA(4-) ⇌ CoA + [Dihydrolipoyllysine-residue acetyltransferase] S-acetyldihydrolipoyllysine | intracellular | 2.3.1.12 | RSPO_c01677 or RSPO_c01834 or RSPO_c01676 or RSPO_c01679 or RSPO_c01832 or RSPO_c01833 or RSPO_c02090 | -
(S)-malate:NAD+ oxidoreductase | H(+) + NADH(2-) + oxaloacetate ⇌ NAD(+) + (S)-malate | intracellular | 1.1.1.299, 1.1.1.37, 1.1.1.38 | RSPO_c01440 | -
(S)-malate hydro-lyase (fumarate-forming) | H2O + fumarate(2-) ⇌ (S)-malate | intracellular | 4.2.1.2 | RSPO_c01484 | -
enzyme N6-(dihydrolipoyl)lysine:NAD+ oxidoreductase | H(+) + NADH(2-) + Enzyme N6-(lipoyl)lysine ⇌ dihydrolipoylprotein + NAD(+) | intracellular | 1.8.1.4 | RSPO_c01679 or RSPO_c02090 or RSPO_c02091 or RSPO_c02093 or RSPO_c01676 or RSPO_c01677 or RSPO_c01832 or RSPO_c01833 or RSPO_c01834 | -
Succinate:ubiquinone oxidoreductase | succinate(2-) + Ubiquinone ⇌ Ubiquinol + fumarate(2-) | intracellular | 1.3.5.1 | RSPO_c01442 or RSPO_c01443 or RSPO_c01444 or RSPO_c01445 | -
Isocitrate:NADP+ oxidoreductase | H(+) + oxalatosuccinate(3-) + NADPH ⇌ NADP(+) + isocitrate(3-) | intracellular | 1.1.1.42 | RSPO_c00965 | -
isocitrate hydro-lyase (cis-aconitate-forming) | H2O + cis-aconitate(3-) ⇌ isocitrate(3-) | intracellular | 4.2.1.3 | RSPO_c01433 or RSPO_m00103 or RSPO_m00179 | -

Genes: RSPO_c01676, RSPO_c01832, RSPO_c01833, RSPO_c01356, RSPO_c01357, RSPO_c02002, RSPO_c01677, RSPO_c01679, RSPO_c01834, RSPO_c02090, RSPO_c02091, RSPO_c02093, RSPO_c03347, RSPO_c01097, RSPO_c02825, RSPO_c02826, RSPO_c00965, RSPO_c01484, RSPO_c01433, RSPO_m00103, RSPO_m00179, RSPO_c01447, RSPO_c01438, RSPO_c01440, RSPO_c01442, RSPO_c01443, RSPO_c01444, RSPO_c01445

Subsystem: Citrate cycle (TCA cycle)